# Purine metabolism - Pseudomonas aeruginosa c7447m
KEGG pathway paec00230
Organism: Pseudomonas aeruginosa c7447m (Prokaryotes > Bacteria > other Gammaproteobacteria > Pseudomonas)
Genes are placed on KEGG's reference pathway by orthology. The organism may not use every step.
Class: Metabolism > Nucleotide metabolism

[De novo purine biosynthesis, PRPP + glutamine => IMP (module M00048, complete in this genome)]
Step 1: 5-Phospho-alpha-D-ribose 1-diphosphate + L-Glutamine => 5-Phosphoribosylamine. 5-Phosphoribosylamine + Diphosphate + L-Glutamate <=> L-Glutamine + 5-Phospho-alpha-D-ribose 1-diphosphate + H2O (R01072, EC 2.4.2.14). Catalysed by amidophosphoribosyltransferase: purF (M802_3215).
Step 2: 5-Phosphoribosylamine => 5'-Phosphoribosylglycinamide. ATP + 5-Phosphoribosylamine + Glycine <=> ADP + Orthophosphate + 5'-Phosphoribosylglycinamide (R04144, EC 6.3.4.13). Catalysed by phosphoribosylamine---glycine ligase: purD (M802_5023).
Step 3: 5'-Phosphoribosylglycinamide => 5'-Phosphoribosyl-N-formylglycinamide. 10-Formyltetrahydrofolate + 5'-Phosphoribosylglycinamide <=> Tetrahydrofolate + 5'-Phosphoribosyl-N-formylglycinamide (R04325, EC 2.1.2.2). Catalysed by phosphoribosylglycinamide formyltransferase 1: purN (M802_973). Alternatively: Formate + ATP + 5'-Phosphoribosylglycinamide <=> ADP + Orthophosphate + 5'-Phosphoribosyl-N-formylglycinamide (R06974, EC 6.3.1.21). Catalysed by phosphoribosylglycinamide formyltransferase 2: purT (M802_3872).
Step 4: 5'-Phosphoribosyl-N-formylglycinamide => 2-(Formamido)-N1-(5'-phosphoribosyl)acetamidine. ATP + 5'-Phosphoribosyl-N-formylglycinamide + L-Glutamine + H2O <=> ADP + Orthophosphate + 2-(Formamido)-N1-(5'-phosphoribosyl)acetamidine + L-Glutamate (R04463, EC 6.3.5.3). Catalysed by phosphoribosylformylglycinamidine synthase: purL (M802_3885).
Step 5: 2-(Formamido)-N1-(5'-phosphoribosyl)acetamidine => Aminoimidazole ribotide. ATP + 2-(Formamido)-N1-(5'-phosphoribosyl)acetamidine <=> ADP + Orthophosphate + Aminoimidazole ribotide (R04208, EC 6.3.3.1). Catalysed by phosphoribosylformylglycinamidine cyclo-ligase: purM (M802_974).
Step 6: Aminoimidazole ribotide => 5-Carboxyamino-1-(5-phospho-D-ribosyl)imidazole. ATP + Aminoimidazole ribotide + HCO3- <=> ADP + Orthophosphate + 5-Carboxyamino-1-(5-phospho-D-ribosyl)imidazole (R07404, EC 6.3.4.18). Catalysed by 5-(carboxyamino)imidazole ribonucleotide synthase: purK (M802_5609).
Step 7: 5-Carboxyamino-1-(5-phospho-D-ribosyl)imidazole <=> 1-(5-Phospho-D-ribosyl)-5-amino-4-imidazolecarboxylate (R07405, EC 5.4.99.18). Catalysed by 5-(carboxyamino)imidazole ribonucleotide mutase: purE (M802_5610).
Step 8: 1-(5-Phospho-D-ribosyl)-5-amino-4-imidazolecarboxylate <=> 1-(5'-Phosphoribosyl)-5-amino-4-(N-succinocarboxamide)-imidazole. ATP + 1-(5-Phospho-D-ribosyl)-5-amino-4-imidazolecarboxylate + L-Aspartate <=> ADP + Orthophosphate + 1-(5'-Phosphoribosyl)-5-amino-4-(N-succinocarboxamide)-imidazole (R04591, EC 6.3.2.6). Catalysed by phosphoribosylaminoimidazole-succinocarboxamide synthase: purC (M802_1043).
Step 9: 1-(5'-Phosphoribosyl)-5-amino-4-(N-succinocarboxamide)-imidazole <=> 1-(5'-Phosphoribosyl)-5-amino-4-imidazolecarboxamide. 1-(5'-Phosphoribosyl)-5-amino-4-(N-succinocarboxamide)-imidazole <=> Fumarate + 1-(5'-Phosphoribosyl)-5-amino-4-imidazolecarboxamide (R04559, EC 4.3.2.2). Catalysed by adenylosuccinate lyase: purB (M802_2706).
Step 10: 1-(5'-Phosphoribosyl)-5-amino-4-imidazolecarboxamide => 1-(5'-Phosphoribosyl)-5-formamido-4-imidazolecarboxamide. 10-Formyltetrahydrofolate + 1-(5'-Phosphoribosyl)-5-amino-4-imidazolecarboxamide <=> Tetrahydrofolate + 1-(5'-Phosphoribosyl)-5-formamido-4-imidazolecarboxamide (R04560, EC 2.1.2.3). Catalysed by phosphoribosylaminoimidazolecarboxamide formyltransferase / IMP cyclohydrolase: purH (M802_5022).
Step 11: 1-(5'-Phosphoribosyl)-5-formamido-4-imidazolecarboxamide <=> IMP. IMP + H2O <=> 1-(5'-Phosphoribosyl)-5-formamido-4-imidazolecarboxamide (R01127, EC 3.5.4.10). Catalysed by phosphoribosylaminoimidazolecarboxamide formyltransferase / IMP cyclohydrolase: purH.

[Adenine ribonucleotide degradation, AMP => Urate (module M00958, complete in this genome)]
Step 1: AMP => IMP. Reaction R00181. No gene is listed for this step.
Step 2: IMP => Inosine. IMP + H2O <=> Inosine + Orthophosphate (R01126, EC 3.1.3.5, 3.1.3.-). Catalysed by 5'/3'-nucleotidase: surE (M802_3746); GMP/IMP 5'-nucleotidase: M802_5352.
Step 3: From the substrate of step 1: AMP => Adenosine. AMP + H2O <=> Adenosine + Orthophosphate (R00183, EC 3.1.3.5). Catalysed by 5'/3'-nucleotidase: surE.
Step 4: Adenosine => Inosine. Adenosine + H2O <=> Inosine + Ammonia (R01560, EC 3.5.4.4). Catalysed by purine-nucleoside/S-methyl-5'-thioadenosine phosphorylase / adenosine deaminase: M802_1507, M802_4690.
Step 5: Inosine <=> Hypoxanthine. Inosine + Orthophosphate <=> Hypoxanthine + alpha-D-Ribose 1-phosphate (R01863, EC 2.4.2.1). Catalysed by purine-nucleoside/S-methyl-5'-thioadenosine phosphorylase / adenosine deaminase: M802_1507, M802_4690; purine/pyrimidine-nucleoside phosphorylase: M802_1615.
Step 6: Hypoxanthine => Xanthine. Hypoxanthine + NAD+ + H2O <=> Xanthine + NADH + H+ (R01768, EC 1.17.1.4). Catalysed by xanthine dehydrogenase small subunit: xdhA (M802_1563); xanthine dehydrogenase large subunit: xdhB (M802_1562); xanthine dehydrogenase YagT iron-sulfur-binding subunit: M802_1991.
Step 7: Xanthine => Urate. Xanthine + NAD+ + H2O <=> Urate + NADH + H+ (R02103, EC 1.17.1.4). Catalysed by xanthine dehydrogenase small subunit: xdhA; xanthine dehydrogenase large subunit: xdhB; xanthine dehydrogenase YagT iron-sulfur-binding subunit: M802_1991.

[Guanine ribonucleotide biosynthesis, IMP => GDP,GTP (module M00050, complete in this genome)]
Step 1: IMP => Xanthosine 5'-phosphate. IMP + NAD+ + H2O <=> Xanthosine 5'-phosphate + NADH + H+ (R01130, EC 1.1.1.205). Catalysed by IMP dehydrogenase: guaB (M802_3892).
Step 2: Xanthosine 5'-phosphate => GMP. ATP + Xanthosine 5'-phosphate + Ammonia <=> AMP + Diphosphate + GMP (R01230, EC 6.3.5.2). Catalysed by GMP synthase (glutamine-hydrolysing): guaA (M802_3891). Alternatively: ATP + Xanthosine 5'-phosphate + L-Glutamine + H2O <=> AMP + Diphosphate + GMP + L-Glutamate (R01231, EC 6.3.5.2). Catalysed by GMP synthase (glutamine-hydrolysing): guaA.
Step 3: GMP <=> GDP. ATP + GMP <=> ADP + GDP (R00332, EC 2.7.4.8). Catalysed by guanylate kinase: gmk (M802_5514).
Step 4: GDP <=> GTP. ATP + GDP <=> ADP + GTP (R00330, EC 2.7.4.6). Catalysed by nucleoside-diphosphate kinase: ndk (M802_3930).

[Adenine ribonucleotide biosynthesis, IMP => ADP,ATP (module M00049, complete in this genome)]
Step 1: IMP => N6-(1,2-Dicarboxyethyl)-AMP. GTP + IMP + L-Aspartate <=> GDP + Orthophosphate + N6-(1,2-Dicarboxyethyl)-AMP (R01135, EC 6.3.4.4). Catalysed by adenylosuccinate synthase: purA (M802_5108).
Step 2: N6-(1,2-Dicarboxyethyl)-AMP => AMP. N6-(1,2-Dicarboxyethyl)-AMP <=> Fumarate + AMP (R01083, EC 4.3.2.2). Catalysed by adenylosuccinate lyase: purB.
Step 3: AMP <=> ADP. ATP + AMP <=> 2 ADP (R00127, EC 2.7.4.3). Catalysed by adenylate kinase: adk (M802_3807).
Step 4: ADP <=> ATP. ATP + NDP <=> ADP + Nucleoside triphosphate (R00331, EC 2.7.4.6). Catalysed by nucleoside-diphosphate kinase: ndk.

[Deoxyribonucleotide biosynthesis, ADP/GDP/CDP/UDP => dATP/dGTP/dCTP/dUTP (module M00053, complete in this genome)]
Step 1: ADP => dADP. dADP + Thioredoxin disulfide + H2O <=> Thioredoxin + ADP (R02017, EC 1.17.4.1). Catalysed by ribonucleoside-diphosphate reductase alpha chain: M802_1190, M802_5682; ribonucleoside-diphosphate reductase beta chain: M802_1189.
Step 2: dADP <=> dATP. ATP + dADP <=> ADP + dATP (R01137, EC 2.7.4.6). Catalysed by nucleoside-diphosphate kinase: ndk.
Step 3: New starting compound: GDP => dGDP. dGDP + Thioredoxin disulfide + H2O <=> GDP + Thioredoxin (R02019, EC 1.17.4.1). Catalysed by ribonucleoside-diphosphate reductase alpha chain: M802_1190, M802_5682; ribonucleoside-diphosphate reductase beta chain: M802_1189.
Step 4: dGDP <=> dGTP. ATP + dGDP <=> ADP + dGTP (R01857, EC 2.7.4.6). Catalysed by nucleoside-diphosphate kinase: ndk.
Step 5: New starting compound: CDP => dCDP. dCDP + Thioredoxin disulfide + H2O <=> Thioredoxin + CDP (R02024, EC 1.17.4.1). Catalysed by ribonucleoside-diphosphate reductase alpha chain: M802_1190, M802_5682; ribonucleoside-diphosphate reductase beta chain: M802_1189.
Step 6: dCDP => dCTP. ATP + dCDP <=> ADP + dCTP (R02326, EC 2.7.4.6). Catalysed by nucleoside-diphosphate kinase: ndk.
Step 7: New starting compound: UDP => dUDP. dUDP + Thioredoxin disulfide + H2O <=> Thioredoxin + UDP (R02018, EC 1.17.4.1). Catalysed by ribonucleoside-diphosphate reductase alpha chain: M802_1190, M802_5682; ribonucleoside-diphosphate reductase beta chain: M802_1189.
Step 8: dUDP => dUTP. ATP + dUDP <=> ADP + dUTP (R02331, EC 2.7.4.6). Catalysed by nucleoside-diphosphate kinase: ndk.

[Guanine ribonucleotide degradation, GMP => Urate (module M00959, complete in this genome)]
Step 1: GMP => Guanosine. GMP + H2O <=> Guanosine + Orthophosphate (R01227, EC 3.1.3.5, 3.1.3.-). Catalysed by 5'/3'-nucleotidase: surE; GMP/IMP 5'-nucleotidase: M802_5352.
Step 2: Guanosine <=> Guanine. Guanosine + Orthophosphate <=> Guanine + alpha-D-Ribose 1-phosphate (R02147, EC 2.4.2.1). Catalysed by purine-nucleoside/S-methyl-5'-thioadenosine phosphorylase / adenosine deaminase: M802_1507, M802_4690; purine/pyrimidine-nucleoside phosphorylase: M802_1615.
Step 3: Guanine => Xanthine. Guanine + H2O <=> Xanthine + Ammonia (R01676, EC 3.5.4.3). Catalysed by guanine deaminase: guaD (M802_140), guaD (M802_1560), M802_2567.
Step 4: Xanthine => Urate. Reaction R02103 (xdhA, xdhB, M802_1991), as in step 7 of module M00958.

[Purine degradation, xanthine => urea (module M00546, partly present)]
Step 1: Xanthine => Urate. Reaction R02103 (xdhA, xdhB, M802_1991), as in step 7 of module M00958.
Step 2: Urate => 5-Hydroxyisourate. Reaction R02106 or R09514. No gene is listed for this step.
Step 3: 5-Hydroxyisourate => 5-Hydroxy-2-oxo-4-ureido-2,5-dihydro-1H-imidazole-5-carboxylate. 5-Hydroxyisourate + H2O <=> 5-Hydroxy-2-oxo-4-ureido-2,5-dihydro-1H-imidazole-5-carboxylate (R06601, EC 3.5.2.17). Catalysed by 5-hydroxyisourate hydrolase: uraH (M802_1557).
Step 4: 5-Hydroxy-2-oxo-4-ureido-2,5-dihydro-1H-imidazole-5-carboxylate => (S)-Allantoin. 5-Hydroxy-2-oxo-4-ureido-2,5-dihydro-1H-imidazole-5-carboxylate <=> (S)-Allantoin + CO2 (R06604, EC 4.1.1.97). Catalysed by 2-oxo-4-hydroxy-4-carboxy-5-ureidoimidazoline decarboxylase: uraD (M802_1555).
Step 5: (S)-Allantoin <=> Allantoate. (S)-Allantoin + H2O <=> Allantoate (R02425, EC 3.5.2.5). Catalysed by allantoinase: M802_1556.
Step 6: Allantoate <=> Urea. Allantoate + H2O <=> (S)-Ureidoglycolate + Urea (R02422, EC 3.5.3.4). Catalysed by allantoicase: alc (M802_1554).

[Further reactions]
* D-Ribose 5-phosphate => 5-Phospho-alpha-D-ribose 1-diphosphate. ATP + D-Ribose 5-phosphate <=> AMP + 5-Phospho-alpha-D-ribose 1-diphosphate (R01049, EC 2.7.6.1). Catalysed by ribose-phosphate pyrophosphokinase: prs (M802_4824).
* 1-(5'-Phosphoribosyl)-5-amino-4-imidazolecarboxamide <=> 5-Amino-4-imidazolecarboxyamide. 1-(5'-Phosphoribosyl)-5-amino-4-imidazolecarboxamide + Diphosphate <=> 5-Amino-4-imidazolecarboxyamide + 5-Phospho-alpha-D-ribose 1-diphosphate (R04378, EC 2.4.2.7). Catalysed by adenine phosphoribosyltransferase: apt (M802_1582).
* AMP => Adenine. AMP + H2O <=> Adenine + D-Ribose 5-phosphate (R00182, EC 3.2.2.4). Catalysed by AMP nucleosidase: amn (M802_4098); pyrimidine/purine-5'-nucleotide nucleosidase: M802_4245.
* Adenine => Hypoxanthine. Adenine + H2O <=> Hypoxanthine + Ammonia (R01244, EC 3.5.4.2). Catalysed by adenine deaminase: add (M802_154).
* Hypoxanthine => IMP. IMP + Diphosphate <=> Hypoxanthine + 5-Phospho-alpha-D-ribose 1-diphosphate (R01132, EC 2.4.2.8). Catalysed by hypoxanthine phosphoribosyltransferase: M802_4798.
* dAMP <=> dADP. ATP + dAMP <=> ADP + dADP (R01547, EC 2.7.4.3). Catalysed by adenylate kinase: adk.
* dAMP <=> Deoxyadenosine. dAMP + H2O <=> Deoxyadenosine + Orthophosphate (R02088, EC 3.1.3.5). Catalysed by 5'/3'-nucleotidase: surE.
* AMP <=> Adenine. AMP + Diphosphate <=> Adenine + 5-Phospho-alpha-D-ribose 1-diphosphate (R00190, EC 2.4.2.7). Catalysed by adenine phosphoribosyltransferase: apt.
* Adenosine <=> Adenine. Adenosine + Orthophosphate <=> Adenine + alpha-D-Ribose 1-phosphate (R01561, EC 2.4.2.1). Catalysed by purine-nucleoside/S-methyl-5'-thioadenosine phosphorylase / adenosine deaminase: M802_1507, M802_4690; purine/pyrimidine-nucleoside phosphorylase: M802_1615.
* Xanthine => Xanthosine 5'-phosphate. Xanthosine 5'-phosphate + Diphosphate <=> Xanthine + 5-Phospho-alpha-D-ribose 1-diphosphate (R02142, EC 2.4.2.22, 2.4.2.8). Catalysed by hypoxanthine phosphoribosyltransferase: M802_4798; xanthine phosphoribosyltransferase: xpt (M802_5476).
* Xanthosine 5'-phosphate => Xanthosine. Xanthosine 5'-phosphate + H2O <=> Xanthosine + Orthophosphate (R02719, EC 3.1.3.5). Catalysed by 5'/3'-nucleotidase: surE.
* Xanthosine <=> Xanthine. Xanthosine + Orthophosphate <=> Xanthine + alpha-D-Ribose 1-phosphate (R02297, EC 2.4.2.1). Catalysed by purine/pyrimidine-nucleoside phosphorylase: M802_1615.
* (S)-Ureidoglycine => (S)-Ureidoglycolate. (S)-Ureidoglycine + H2O <=> (S)-Ureidoglycolate + Ammonia (R05554, EC 3.5.3.26). Catalysed by (S)-ureidoglycine aminohydrolase: M802_1176.
* (S)-Ureidoglycolate <=> Urea + Glyoxylate. (S)-Ureidoglycolate <=> Glyoxylate + Urea (R00776, EC 4.3.2.3). Catalysed by ureidoglycolate lyase: allA (M802_1553).
* Urea => HCO3- + Ammonia. Urea + 2 H2O <=> HCO3- + 2 Ammonia (R13420, EC 3.5.1.5). Catalysed by urease subunit alpha: ureC (M802_5036); urease subunit beta: ureB (M802_5035); urease subunit gamma: ureA (M802_5033).
* Carbamoyl phosphate => HCO3- + Ammonia. ATP + Ammonia + HCO3- <=> ADP + Carbamoyl phosphate + H2O (R00150, EC 2.7.2.2). Catalysed by carbamate kinase: arcC (M802_5348).
* P1,P4-Bis(5'-adenosyl)tetraphosphate => ADP. P1,P4-Bis(5'-adenosyl)tetraphosphate + H2O <=> 2 ADP (R00125, EC 3.6.1.41). Catalysed by bis(5'-nucleosyl)-tetraphosphatase (symmetrical): apaH (M802_603).
* ATP => AMP. ATP + H2O <=> AMP + Diphosphate (R00087, EC 3.6.1.9). Catalysed by nucleoside triphosphate diphosphatase: M802_963.
* ATP => 3',5'-Cyclic AMP. ATP <=> 3',5'-Cyclic AMP + Diphosphate (R00089, EC 4.6.1.1). Catalysed by adenylate cyclase: M802_3328; adenylate cyclase, class 1: M802_5450.
* 3',5'-Cyclic AMP => AMP. 3',5'-Cyclic AMP + H2O <=> AMP (R00191, EC 3.1.4.53). Catalysed by 3',5'-cyclic-AMP phosphodiesterase: M802_5139.
* ATP => dATP. ATP + Formate <=> dATP + CO2 + H2O (R11634, EC 1.1.98.6). Catalysed by ribonucleoside-triphosphate reductase (formate): nrdD (M802_1980).
* Guanine => GMP. GMP + Diphosphate <=> Guanine + 5-Phospho-alpha-D-ribose 1-diphosphate (R01229, EC 2.4.2.22, 2.4.2.8). Catalysed by hypoxanthine phosphoribosyltransferase: M802_4798; xanthine phosphoribosyltransferase: xpt.
* dGTP => dGMP. dGTP + H2O <=> dGMP + Diphosphate (R01855, EC 3.6.1.-). Catalysed by XTP/dITP diphosphohydrolase: rdgB (M802_396).
* dGMP <=> Deoxyguanosine. dGMP + H2O <=> Deoxyguanosine + Orthophosphate (R01968, EC 3.1.3.5). Catalysed by 5'/3'-nucleotidase: surE.
* dGMP <=> dGDP. ATP + dGMP <=> ADP + dGDP (R02090, EC 2.7.4.8). Catalysed by guanylate kinase: gmk.
* N6-Succino-2-amino-2'-deoxyadenylate => dZMP. N6-Succino-2-amino-2'-deoxyadenylate <=> dZMP + Fumarate (R12851, EC 4.3.2.2). Catalysed by adenylosuccinate lyase: purB.
* dZMP => dZDP. dZMP + ATP <=> dZDP + ADP (R12852, EC 2.7.4.8). Catalysed by guanylate kinase: gmk.
* dZDP => dZTP. dZDP + ATP <=> dZTP + ADP (R12853, EC 2.7.4.6). Catalysed by nucleoside-diphosphate kinase: ndk.
* dGTP => Deoxyguanosine. dGTP + H2O <=> Deoxyguanosine + Triphosphate (R01856, EC 3.1.5.1). Catalysed by dGTPase: dgt (M802_1160), M802_3147.
* GTP => GMP. GTP + H2O <=> GMP + Diphosphate (R00426, EC 3.6.1.9). Catalysed by nucleoside triphosphate diphosphatase: M802_963.
* GTP => Guanosine 3'-diphosphate 5'-triphosphate. ATP + GTP <=> AMP + Guanosine 3'-diphosphate 5'-triphosphate (R00429, EC 2.7.6.5). Catalysed by GTP pyrophosphokinase: M802_962; GTP diphosphokinase / guanosine-3',5'-bis(diphosphate) 3'-diphosphatase: M802_5516.
* Guanosine 3'-diphosphate 5'-triphosphate <=> Guanosine 3',5'-bis(diphosphate). Guanosine 3'-diphosphate 5'-triphosphate + H2O <=> Guanosine 3',5'-bis(diphosphate) + Orthophosphate (R03409, EC 3.6.1.11, 3.6.1.40). Catalysed by exopolyphosphatase / guanosine-5'-triphosphate,3'-diphosphate pyrophosphatase: M802_5419.
* Guanosine 3',5'-bis(diphosphate) <=> GDP. Guanosine 3',5'-bis(diphosphate) + H2O <=> GDP + Diphosphate (R00336, EC 3.1.7.2). Catalysed by GTP diphosphokinase / guanosine-3',5'-bis(diphosphate) 3'-diphosphatase: M802_5516.
* GTP => 3',5'-Cyclic GMP. GTP <=> 3',5'-Cyclic GMP + Diphosphate (R00434, EC 4.6.1.1). Catalysed by adenylate cyclase: M802_3328; adenylate cyclase, class 1: M802_5450.
* GTP => dGTP. GTP + Formate <=> dGTP + CO2 + H2O (R11633, EC 1.1.98.6). Catalysed by ribonucleoside-triphosphate reductase (formate): nrdD.
* IDP <=> ITP. ATP + IDP <=> ADP + ITP (R00722, EC 2.7.4.6). Catalysed by nucleoside-diphosphate kinase: ndk.
* ITP => IMP. ITP + H2O <=> IMP + Diphosphate (R00720, EC 3.6.1.66). Catalysed by XTP/dITP diphosphohydrolase: rdgB; nucleoside triphosphate diphosphatase: M802_963.
* ADP-ribose => D-Ribose 5-phosphate. ADP-ribose + H2O <=> AMP + D-Ribose 5-phosphate (R01054, EC 3.6.1.13, 3.6.1.-). Catalysed by ADP-ribose diphosphatase: M802_5141; ADP compounds hydrolase: M802_5351.
* alpha-D-Ribose 1-phosphate <=> D-Ribose 5-phosphate (R01057, EC 5.4.2.2). Catalysed by phosphomannomutase / phosphoglucomutase: algC (M802_5500).
* XTP => Xanthosine 5'-phosphate. XTP + H2O <=> Xanthosine 5'-phosphate + Diphosphate (R02720, EC 3.6.1.66). Catalysed by XTP/dITP diphosphohydrolase: rdgB.
* dIDP <=> dITP. ATP + dIDP <=> ADP + dITP (R03530, EC 2.7.4.6). Catalysed by nucleoside-diphosphate kinase: ndk.
* dITP => 2'-Deoxyinosine 5'-phosphate. dITP + H2O <=> 2'-Deoxyinosine 5'-phosphate + Diphosphate (R03531, EC 3.6.1.66). Catalysed by XTP/dITP diphosphohydrolase: rdgB.
* 3'-AMP => Adenosine. 3'-AMP + H2O <=> Adenosine + Orthophosphate (R01562, EC 3.1.3.6). Catalysed by 5'/3'-nucleotidase: surE.
* Guanosine 3'-phosphate => Guanosine. Guanosine 3'-phosphate + H2O <=> Guanosine + Orthophosphate (R02148, EC 3.1.3.6). Catalysed by 5'/3'-nucleotidase: surE.
* Sulfate => Adenylyl sulfate. ATP + Sulfate <=> Diphosphate + Adenylyl sulfate (R00529, EC 2.7.7.4). Catalysed by bifunctional enzyme CysN/CysC: cysN_C (M802_4585); sulfate adenylyltransferase subunit 2: cysD (M802_4586).
* Adenylyl sulfate => 3'-Phosphoadenylyl sulfate. ATP + Adenylyl sulfate <=> ADP + 3'-Phosphoadenylyl sulfate (R00509, EC 2.7.1.25). Catalysed by adenylylsulfate kinase: cysC (M802_1431); bifunctional enzyme CysN/CysC: cysN_C.

[Modules complete in this genome]
* De novo purine biosynthesis, PRPP + glutamine => IMP (M00048)
* Adenine ribonucleotide biosynthesis, IMP => ADP,ATP (M00049)
* Guanine ribonucleotide biosynthesis, IMP => GDP,GTP (M00050)
* Deoxyribonucleotide biosynthesis, ADP/GDP/CDP/UDP => dATP/dGTP/dCTP/dUTP (M00053)
* PRPP biosynthesis, ribose-5P => PRPP (M00005)
* Guanine ribonucleotide degradation, GMP => Urate (M00959)
* Adenine ribonucleotide degradation, AMP => Urate (M00958)
